Cardiolipin Biosynthesis CL(14:0/16:0/18:0/22:5(4Z,7Z,10Z,13Z,16Z)) (SMP0199759, PW201452)

Organism: Homo sapiens
Category: Metabolic

Description:
Cardiolipin (CL) is an important component of the inner mitochondrial membrane where it constitutes about 20% of the total lipid composition. It is essential for the optimal function of numerous enzymes that are involved in mitochondrial energy metabolism (Wikipedia). Cardiolipin biosynthesis occurs mainly in the mitochondria, but there also exists an alternative synthesis route for CDP-diacylglycerol that takes place in the endoplasmic reticulum. This second route may supplement this pathway. All membrane-localized enzymes are coloured dark green in the image. First, dihydroxyacetone phosphate (or glycerone phosphate) from glycolysis is used by the cytosolic enzyme glycerol-3-phosphate dehydrogenase [NAD(+)] to synthesize sn-glycerol 3-phosphate. Second, the mitochondrial outer membrane enzyme glycerol-3-phosphate acyltransferase esterifies an acyl-group to the sn-1 position of sn-glycerol 3-phosphate to form 1-acyl-sn-glycerol 3-phosphate (lysophosphatidic acid or LPA). Third, the enzyme 1-acyl-sn-glycerol-3-phosphate acyltransferase converts LPA into phosphatidic acid (PA or 1,2-diacyl-sn-glycerol 3-phosphate) by esterifying an acyl-group to the sn-2 position of the glycerol backbone. PA is then transferred to the inner mitochondrial membrane to continue cardiolipin synthesis. Fourth, magnesium-dependent phosphatidate cytidylyltransferase catalyzes the conversion of PA into CDP-diacylglycerol. Fifth, CDP-diacylglycerol--glycerol-3-phosphate 3-phosphatidyltransferase synthesizes phosphatidylglycerophosphate (PGP). Sixth, phosphatidylglycerophosphatase and protein-tyrosine phosphatase dephosphorylates PGP to form phosphatidylglycerol (PG). Last, cardiolipin synthase catalyzes the synthesis of cardiolipin by transferring a phosphatidyl group from a second CDP-diacylglycerol to PG. It requires a divalent metal cation cofactor.

Reactions among these elements:
1. Dihydroxyacetone phosphate + NADH => Glycerol 3-phosphate + NAD; catalyst: Glycerol-3-phosphate dehydrogenase [NAD(+)], cytoplasmic (GPD1)
2. CDP-DG(14:0/16:0) + Glycerol 3-phosphate => PGP(14:0/16:0) + Cytidine monophosphate; catalyst: CDP-diacylglycerol--glycerol-3-phosphate 3-phosphatidyltransferase, mitochondrial
3. Tetradecanoyl-CoA  + Glycerol 3-phosphate => Coenzyme A + LysoPA(14:0/0:0); catalyst: Glycerol-3-phosphate acyltransferase (GPAM), glycerol-3-phosphate acyltransferase

Proteins:
Glycerol-3-phosphate dehydrogenase [NAD(+)], cytoplasmic (GPD1, P21695); 1-Acyl-sn-glycerol-3-phosphate acyltransferase epsilon (AGPAT5, Q9NUQ2); Phosphatidate cytidylyltransferase 2 (CDS2, O95674); CDP-diacylglycerol--glycerol-3-phosphate 3-phosphatidyltransferase, mitochondrial (PGS1, Q32NB8); Phosphatidylglycerophosphatase and protein-tyrosine phosphatase 1 (PTPMT1, Q8WUK0); Cardiolipin synthase (CRLS1, Q9UJA2); Glycerol-3-phosphate acyltransferase

Genes in the diagram:
GPAM

Metabolites:
CDP-DG(14:0/16:0); CDP-DG(18:0/22:5(4Z,7Z,10Z,13Z,16Z)); Coenzyme A; Cytidine monophosphate; Cytidine triphosphate; Dihydroxyacetone phosphate; Glycerol 3-phosphate; Hydrogen Ion; LysoPA(14:0/0:0); NAD; NADH; PA(14:0/16:0); PG(16:0/16:0); PGP(14:0/16:0); Phosphate; Pyrophosphate; Tetradecanoyl-CoA ; Water

References:
PMID 16678169, PMID 21173190, PMID 22409430, PMID 18238778, PMID 16460752, PMID 24549054, PMID 7772607, PMID 14702039, PMID 17974005